A KEGG organism pathway
Organism: Psychrobacter sp. KH172YL61 (Prokaryotes > Bacteria > other Gammaproteobacteria > Psychrobacter)
Derived from the reference map by orthology, which does not show that the pathway is active here.

## Genes
- ddlB (PKHYL_33470): D-alanine--D-alanine ligase [K01921; EC 6.3.2.4]
- alr (PKHYL_18110): alanine racemase [K01775; EC 5.1.1.1]
- PKHYL_39170: hypothetical protein [K01929; EC 6.3.2.10]
- mraY (PKHYL_39160): phospho-N-acetylmuramoyl-pentapeptide-transferase [K01000; EC 2.7.8.13]
- murG (PKHYL_33530): UDP-N-acetylglucosamine--N-acetylmuramyl-(pentapeptide) pyrophosphoryl-undecaprenol N-acetylglucosamine transferase [K02563; EC 2.4.1.227]

The pathway described above: Vancomycin resistance - Psychrobacter sp. KH172YL61
KEGG pathway pky01502
Class: Human Diseases > Drug resistance: antimicrobial
